A KEGG organism pathway
Organism: Streptococcus sp. VT 162 (Prokaryotes > Bacteria > Bacilli > Streptococcus)
Projected from a reference pathway through KEGG orthologs, so not all of it need apply to this organism.

Reactions
2-Oxoadipate => Glutaryl-CoA. 2-Oxoadipate + CoA + NAD+ <=> Glutaryl-CoA + CO2 + NADH + H+ (R01933, EC 1.2.1.-). Catalysed by dihydrolipoyl dehydrogenase: V470_04575.
Acetoacetyl-CoA => Acetyl-CoA. 2 Acetyl-CoA <=> CoA + Acetoacetyl-CoA (R00238, EC 2.3.1.9). Catalysed by acetyl-CoA C-acetyltransferase: V470_09655.

This pathway is Tryptophan metabolism - Streptococcus sp. VT 162.
KEGG pathway stv00380
Class: Metabolism > Amino acid metabolism
